AGORA2 Enterococcus faecalis T19: genome-scale metabolic model of Enterococcus faecalis T19 (version 2.01)
AGORA2 reconstructs the metabolism of human-associated microbes: drafts from KBase/ModelSEED refined with the DEMETER pipeline (Heinken et al. 2023, PMID 36658342).

The model has 1237 reactions, 1066 metabolites and 803 genes. Metabolites by compartment: cytosol 902, extracellular space 164.

Subsystems (reactions, genes):
- Exchange/demand reaction: 179, 126
- Transport, extracellular: 170, 187
- Glycerophospholipid metabolism: 156, 20
- Fatty acid synthesis: 109, 6
- Nucleotide interconversion: 71, 36
- Cell wall biosynthesis: 64, 27
- Glycolysis/gluconeogenesis: 30, 40
- Ubiquinone and other terpenoid-quinone biosynthesis: 24, 10
- Folate metabolism: 22, 15
- Pyrimidine synthesis: 22, 16
- Pentose phosphate pathway: 22, 18
- Peptide metabolism: 18, 2
- Pyruvate metabolism: 17, 22
- Valine, leucine, and isoleucine metabolism: 16, 8
- Pyrimidine catabolism: 16, 12
- Arginine and proline metabolism: 15, 21
- Purine catabolism: 12, 12
- Methionine and cysteine metabolism: 12, 17
- Glycine, serine, alanine, and threonine metabolism: 12, 11
- Terpenoid backbone biosynthesis: 12, 6
- Vitamin B12 metabolism: 11, 1
- Aminosugar metabolism: 11, 15
- Purine synthesis: 11, 13
- Reactions with no subsystem: 11, 11
- Phenylalanine metabolism: 11, 12
- NAD metabolism: 11, 9
- Galactose metabolism: 10, 15
- Starch and sucrose metabolism: 10, 12
- Inositol phosphate metabolism: 9, 6
- CoA synthesis: 9, 9
- Thiamine metabolism: 9, 10
- Lysine metabolism: 7, 6
- Glutamate metabolism: 7, 8
- Heme synthesis: 7, 2
- Fructose and mannose metabolism: 7, 6
- Alanine and aspartate metabolism: 6, 7
- Drug metabolism: 6, 7
- Vitamin B2 metabolism: 6, 6
- Tyrosine metabolism: 5, 6
- Pentose and glucuronate interconversions: 5, 7
- Squalene and cholesterol synthesis: 5, 5
- Vitamin B6 metabolism: 4, 6
- Propanoate metabolism: 4, 4
- Nucleotide salvage pathway: 4, 4
- Glutathione metabolism: 4, 4
- Citric acid cycle: 4, 5
- Cholesterol metabolism: 4, 5
- Urea cycle: 4, 2
- Fatty acid oxidation: 3, 5
- Butanoate metabolism: 3, 2
- Plant polysaccharide degradation: 3, 0
- Glyoxylate and dicarboxylate metabolism: 3, 2
- ROS detoxification: 3, 3
- Benzoate degradation: 2, 2
- Nucleotide sugar metabolism: 2, 3
- tRNA Charging: 2, 1
- Selenoamino acid metabolism: 2, 2
- Unassigned: 2, 6
- Aminobenzoate degradation: 1, 1
- Ascorbate and aldarate metabolism: 1, 1
- Biotin metabolism: 1, 3
- Tetrahydrobiopterin metabolism: 1, 1
- Miscellaneous: 1, 0
- Biosynthesis of siderophore group nonribosomal peptides: 1, 1
- Oxidative phosphorylation: 1, 1
- Lipoate metabolism: 1, 2
- Lipopolysaccharide biosynthesis: 1, 1
- Others: 1, 1
- Sulfur metabolism: 1, 2